Pyrimidine metabolism in an organism or community that the file does not name
Subsystem of SRR9275368.asm1 (Gibbons-Lab/2021_microbiome_course_data), a genome-scale metabolic model of an organism or community that the file does not name. It holds 7 reactions and 5 genes.
The model file names no subsystems; reactions are grouped by the subsystem or pathway that their identifiers have in BiGG, VMH, KEGG or MetaCyc, so a group may be only a fragment of its pathway.

reaction | equation | compartment | EC | gene rule | PMID
DCMP deaminase | DCMP + H2O + H+ → DUMP + Ammonium | cytosol | 3.5.4.12 | k141_114_22 | -
DCTP deaminase | CTP + H2O + H+ → Ammonium + UTP | cytosol | 3.5.4.13 | k141_317_7 | -
RNTR4_2 | Reduced FMN + UTP → DUTP + FMN C17H19N4O9P + H2O | cytosol | - | k141_260_20 | -
Dihydropyrimidinase | 5,6-dihydrouracil + H2O → N-Carbamoyl-beta-alanine + H+ | cytosol | 3.5.2.2 | - | -
Beta-ureidopropionase | N-Carbamoyl-beta-alanine + H2O + 2 H+ → Beta-Alanine + CO2 + Ammonium | cytosol | 3.5.1.6 | k141_316_6 | -
Pyruvate kinase(5) | H+ + IDP + Phosphoenolpyruvate → ITP + Pyruvate | cytosol | 2.7.1.40 | k141_143_24 | -
RNTR3_2 | CTP + Reduced FMN → DCTP + FMN C17H19N4O9P + H2O | cytosol | - | k141_260_20 | -